A KEGG organism pathway
Organism: Kluyvera sp. CRP (Prokaryotes > Bacteria > Enterobacteria > Kluyvera) (part 5 of 10)
Projected from a reference pathway through KEGG orthologs, so not all of it need apply to this organism.

[Reaction sequence 55]
1. Catechol <=> cis,cis-Muconate. Catechol + Oxygen <=> cis,cis-Muconate (R00817, EC 1.13.11.1). Catalysed by catechol 1,2-dioxygenase: catA (K7B04_19155).
2. cis,cis-Muconate <=> (S)-5-Oxo-2,5-dihydrofuran-2-acetate (R06989, EC 5.5.1.1). Catalysed by muconate cycloisomerase: K7B04_19165.
3. (S)-5-Oxo-2,5-dihydrofuran-2-acetate <=> 2-Oxo-2,3-dihydrofuran-5-acetate (R06990, EC 5.3.3.4). Catalysed by muconolactone D-isomerase: catC (K7B04_19160).
4. 2-Oxo-2,3-dihydrofuran-5-acetate <=> 3-Oxoadipate. 2-Oxo-2,3-dihydrofuran-5-acetate + H2O <=> 3-Oxoadipate (R02991, EC 3.1.1.24). Catalysed by 3-oxoadipate enol-lactonase: pcaD (K7B04_16960).

[Reaction sequence 56]
1. 3-Methyl-2-oxobutanoic acid + Acetyl-CoA <=> alpha-Isopropylmalate. alpha-Isopropylmalate + CoA <=> Acetyl-CoA + 3-Methyl-2-oxobutanoic acid + H2O (R01213, EC 2.3.3.13). Catalysed by 2-isopropylmalate synthase: leuA (K7B04_01040).
2. alpha-Isopropylmalate => (2R,3S)-3-Isopropylmalate. alpha-Isopropylmalate <=> 2-Isopropylmaleate + H2O (R03968, EC 4.2.1.33). Catalysed by 3-isopropylmalate/(R)-2-methylmalate dehydratase large subunit: leuC (K7B04_01050); 3-isopropylmalate/(R)-2-methylmalate dehydratase small subunit: leuD (K7B04_01055). Then: (2R,3S)-3-Isopropylmalate <=> 2-Isopropylmaleate + H2O (R04001, EC 4.2.1.33). Catalysed by 3-isopropylmalate/(R)-2-methylmalate dehydratase large subunit: leuC; 3-isopropylmalate/(R)-2-methylmalate dehydratase small subunit: leuD.
3. (2R,3S)-3-Isopropylmalate <=> 4-Methyl-2-oxopentanoate. (2R,3S)-3-Isopropylmalate + NAD+ <=> (2S)-2-Isopropyl-3-oxosuccinate + NADH + H+ (R04426, EC 1.1.1.85). Catalysed by 3-isopropylmalate dehydrogenase: leuB (K7B04_01045). Then: 4-Methyl-2-oxopentanoate + CO2 <=> (2S)-2-Isopropyl-3-oxosuccinate (R01652). Non-enzymatic.

[Reaction sequence 57 (genes listed for only part of it)]
1. Acetyl-CoA <=> Malonyl-CoA. ATP + Acetyl-CoA + HCO3- <=> ADP + Orthophosphate + Malonyl-CoA (R00742, EC 6.4.1.2). Catalysed by acetyl-CoA carboxylase, biotin carboxylase subunit: accC (K7B04_07640); acetyl-CoA carboxylase carboxyl transferase subunit alpha: accA (K7B04_00495); acetyl-CoA carboxylase carboxyl transferase subunit beta: accD (K7B04_22310); acetyl-CoA carboxylase biotin carboxyl carrier protein: accB (K7B04_07645).
2. Malonyl-CoA <=> Malonyl-[acyl-carrier protein]. Malonyl-CoA + Acyl-carrier protein <=> CoA + Malonyl-[acyl-carrier protein] (R01626, EC 2.3.1.39). Catalysed by [acyl-carrier-protein] S-malonyltransferase: fabD (K7B04_14660).
3. From the substrate of step 1: Acetyl-CoA <=> Acetyl-[acyl-carrier protein]. Reaction R01624. No gene is listed for this step.
4. Acetyl-[acyl-carrier protein] + Malonyl-[acyl-carrier protein] <=> Acetoacetyl-[acp]. Reaction R04355 (K7B04_13880, fabB, K7B04_13865, fabF), as in step 1 of reaction sequence 1.
  Alternative to steps 3-4: Acetyl-CoA + Malonyl-[acyl-carrier protein] <=> Acetoacetyl-[acp]. Acetyl-CoA + Malonyl-[acyl-carrier protein] <=> Acetoacetyl-[acp] + CoA + CO2 (R10707, EC 2.3.1.180). Catalysed by 3-oxoacyl-[acyl-carrier-protein] synthase III: K7B04_14655.

[Reaction sequence 58]
1. Pyruvate + Thiamin diphosphate => 2-(alpha-Hydroxyethyl)thiamine diphosphate. Pyruvate + Thiamin diphosphate <=> 2-(alpha-Hydroxyethyl)thiamine diphosphate + CO2 (R00014, EC 1.2.4.1, 2.2.1.6). Catalysed by pyruvate dehydrogenase E1 component: aceE (K7B04_00845); acetolactate synthase I/II/III large subunit: ilvI, ilvG, ilvB; acetolactate synthase I/III small subunit: ilvN; acetolactate synthase II small subunit: ilvM.
2. 2-(alpha-Hydroxyethyl)thiamine diphosphate + Enzyme N6-(lipoyl)lysine <=> [Dihydrolipoyllysine-residue acetyltransferase] S-acetyldihydrolipoyllysine + Thiamin diphosphate (R03270, EC 1.2.4.1). Catalysed by pyruvate dehydrogenase E1 component: aceE.
3. [Dihydrolipoyllysine-residue acetyltransferase] S-acetyldihydrolipoyllysine => Acetyl-CoA + Enzyme N6-(dihydrolipoyl)lysine. Acetyl-CoA + Enzyme N6-(dihydrolipoyl)lysine <=> CoA + [Dihydrolipoyllysine-residue acetyltransferase] S-acetyldihydrolipoyllysine (R02569, EC 2.3.1.12). Catalysed by pyruvate dehydrogenase E2 component (dihydrolipoyllysine-residue acetyltransferase): aceF (K7B04_00840).
  Alternative to steps 1-3: Pyruvate <=> Acetyl-CoA. Pyruvate + CoA + NAD+ <=> Acetyl-CoA + CO2 + NADH + H+ (R00209, EC 1.2.1.104). Catalysed by pyruvate dehydrogenase E1 component: aceE; dihydrolipoyl dehydrogenase: lpdA; pyruvate dehydrogenase E2 component (dihydrolipoyllysine-residue acetyltransferase): aceF. Alternatively: 2 Reduced ferredoxin + Acetyl-CoA + CO2 + 2 H+ <=> 2 Oxidized ferredoxin + Pyruvate + CoA (R01196, EC 1.2.7.1). Catalysed by pyruvate-ferredoxin/flavodoxin oxidoreductase: nifJ (K7B04_16315). Alternatively: Pyruvate + CoA + Oxidized flavodoxin <=> Acetyl-CoA + CO2 + Reduced flavodoxin (R10866, EC 1.2.8.1). Catalysed by pyruvate-ferredoxin/flavodoxin oxidoreductase: nifJ.
4. Enzyme N6-(dihydrolipoyl)lysine <=> Enzyme N6-(lipoyl)lysine. Reaction R07618 (lpdA), as in step 6 of reaction sequence 4.

[Reaction sequence 59 (genes listed for only part of it)]
1. D-Glucose 1-phosphate <=> UDP-glucose. UTP + D-Glucose 1-phosphate <=> Diphosphate + UDP-glucose (R00289, EC 2.7.7.9). Catalysed by UTP--glucose-1-phosphate uridylyltransferase: galU (K7B04_18475), galF (K7B04_20985).
2. UDP-glucose <=> Amylose. Reaction R00292. No gene is listed for this step.
3. From the substrate of step 1: D-Glucose 1-phosphate <=> ADP-glucose. ATP + D-Glucose 1-phosphate <=> Diphosphate + ADP-glucose (R00948, EC 2.7.7.27). Catalysed by glucose-1-phosphate adenylyltransferase: glgC (K7B04_06940).
4. ADP-glucose <=> Amylose. ADP-glucose + Amylose <=> ADP + Amylose (R02421, EC 2.4.1.21). Catalysed by starch synthase: glgA (K7B04_06945).
5. Amylose <=> Starch (R02110, EC 2.4.1.18). Catalysed by 1,4-alpha-glucan branching enzyme: glgB (K7B04_06930).

[Reaction sequence 60]
1. Octanoyl-[acp] <=> [Lipoyl-carrier protein E2]-N6-octanoyl-L-lysine. Octanoyl-[acp] + Lipoyl-carrier protein E2 <=> [Lipoyl-carrier protein E2]-N6-octanoyl-L-lysine + Acyl-carrier protein (R12427, EC 2.3.1.181). Catalysed by lipoyl(octanoyl) transferase: lipB (K7B04_12080).
2. [Lipoyl-carrier protein E2]-N6-octanoyl-L-lysine <=> Enzyme N6-(dihydrolipoyl)lysine. [Lipoyl-carrier protein E2]-N6-octanoyl-L-lysine + [Fe-S] cluster scaffold protein carrying a [4Fe-4S]2+ cluster + 2 S-Adenosyl-L-methionine + 2 Reduced [2Fe-2S] ferredoxin + 8 H+ <=> Enzyme N6-(dihydrolipoyl)lysine + [Fe-S] cluster scaffold protein + 2 Hydrogen sulfide + 4 Fe2+ + 2 L-Methionine + 2 5'-Deoxyadenosine + 2 Oxidized [2Fe-2S] ferredoxin (R12423, EC 2.8.1.8). Catalysed by lipoyl synthase: lipA (K7B04_12070).
3. From the substrate of step 1: Octanoyl-[acp] <=> [Glycine cleavage system H]-N6-octanoyl-L-lysine. Octanoyl-[acp] + Glycine cleavage system H <=> [Glycine cleavage system H]-N6-octanoyl-L-lysine + Acyl-carrier protein (R12428, EC 2.3.1.181). Catalysed by lipoyl(octanoyl) transferase: lipB.
4. [Glycine cleavage system H]-N6-octanoyl-L-lysine <=> Dihydrolipoylprotein. [Glycine cleavage system H]-N6-octanoyl-L-lysine + [Fe-S] cluster scaffold protein carrying a [4Fe-4S]2+ cluster + 2 S-Adenosyl-L-methionine + 2 Reduced [2Fe-2S] ferredoxin + 8 H+ <=> Dihydrolipoylprotein + [Fe-S] cluster scaffold protein + 2 Hydrogen sulfide + 4 Fe2+ + 2 L-Methionine + 2 5'-Deoxyadenosine + 2 Oxidized [2Fe-2S] ferredoxin (R12424, EC 2.8.1.8). Catalysed by lipoyl synthase: lipA.

[Reaction sequence 61]
1. 5-(2-Hydroxyethyl)-4-methylthiazole <=> 4-Methyl-5-(2-phosphooxyethyl)thiazole. ATP + 5-(2-Hydroxyethyl)-4-methylthiazole <=> ADP + 4-Methyl-5-(2-phosphooxyethyl)thiazole (R04448, EC 2.7.1.50). Catalysed by hydroxyethylthiazole kinase: thiM (K7B04_21220).
2. New starting compound: 4-Amino-5-hydroxymethyl-2-methylpyrimidine <=> 4-Amino-2-methyl-5-(phosphooxymethyl)pyrimidine. ATP + 4-Amino-5-hydroxymethyl-2-methylpyrimidine <=> ADP + 4-Amino-2-methyl-5-(phosphooxymethyl)pyrimidine (R03471, EC 2.7.1.49). Catalysed by hydroxymethylpyrimidine/phosphomethylpyrimidine kinase: thiD.
3. 4-Amino-2-methyl-5-(phosphooxymethyl)pyrimidine <=> 4-Amino-5-hydroxymethyl-2-methylpyrimidine diphosphate. Reaction R04509 (thiD), as in step 7 of reaction sequence 21.
4. 4-Amino-5-hydroxymethyl-2-methylpyrimidine diphosphate + 4-Methyl-5-(2-phosphooxyethyl)thiazole <=> Thiamin monophosphate. 4-Amino-5-hydroxymethyl-2-methylpyrimidine diphosphate + 4-Methyl-5-(2-phosphooxyethyl)thiazole <=> Diphosphate + Thiamin monophosphate (R03223, EC 2.5.1.3). Catalysed by thiamine-phosphate pyrophosphorylase: thiE.

[Reaction sequence 62]
1. D-Glucose 1-phosphate <=> dTDP-glucose. dTTP + D-Glucose 1-phosphate <=> Diphosphate + dTDP-glucose (R02328, EC 2.7.7.24). Catalysed by glucose-1-phosphate thymidylyltransferase: rfbA (K7B04_04070).
2. dTDP-glucose <=> dTDP-4-oxo-6-deoxy-D-glucose. dTDP-glucose <=> dTDP-4-oxo-6-deoxy-D-glucose + H2O (R06513, EC 4.2.1.46). Catalysed by dTDP-glucose 4,6-dehydratase: rffG (K7B04_04075), K7B04_20970.
3. dTDP-4-oxo-6-deoxy-D-glucose <=> dTDP-4-amino-4,6-dideoxy-D-galactose. dTDP-4-amino-4,6-dideoxy-D-galactose + 2-Oxoglutarate <=> dTDP-4-oxo-6-deoxy-D-glucose + L-Glutamate (R04438, EC 2.6.1.59). Catalysed by dTDP-4-amino-4,6-dideoxygalactose transaminase: rffA (K7B04_04060).
4. dTDP-4-amino-4,6-dideoxy-D-galactose <=> dTDP-4-acetamido-4,6-dideoxy-alpha-D-galactose. Acetyl-CoA + dTDP-4-amino-4,6-dideoxy-D-galactose <=> CoA + dTDP-4-acetamido-4,6-dideoxy-alpha-D-galactose (R10142, EC 2.3.1.210). Catalysed by dTDP-4-amino-4,6-dideoxy-D-galactose acyltransferase: rffC (K7B04_04065).

[Reaction sequence 63]
1. 3-Phospho-D-glycerate <=> 3-Phosphonooxypyruvate. 3-Phospho-D-glycerate + NAD+ <=> 3-Phosphonooxypyruvate + NADH + H+ (R01513, EC 1.1.1.95). Catalysed by D-3-phosphoglycerate dehydrogenase / 2-oxoglutarate reductase: serA (K7B04_09175), serA (K7B04_10330).
2. 3-Phosphonooxypyruvate <=> O-Phospho-L-serine. O-Phospho-L-serine + 2-Oxoglutarate <=> 3-Phosphonooxypyruvate + L-Glutamate (R04173, EC 2.6.1.52). Catalysed by phosphoserine aminotransferase: serC.
3. O-Phospho-L-serine <=> L-Serine. O-Phospho-L-serine + H2O <=> L-Serine + Orthophosphate (R00582, EC 3.1.3.3). Catalysed by phosphoserine phosphatase: serB (K7B04_01645).

[Reaction sequence 64]
1. Chorismate <=> Prephenate (R01715, EC 5.4.99.5). Catalysed by chorismate mutase / prephenate dehydratase: pheA (K7B04_23665); chorismate mutase / prephenate dehydrogenase: tyrA (K7B04_23675).
2. Prephenate <=> Phenylpyruvate. Prephenate <=> Phenylpyruvate + H2O + CO2 (R01373, EC 4.2.1.51). Catalysed by chorismate mutase / prephenate dehydratase: pheA.
3. Phenylpyruvate <=> L-Phenylalanine. L-Phenylalanine + 2-Oxoglutarate <=> Phenylpyruvate + L-Glutamate (R00694, EC 2.6.1.1, 2.6.1.57, 2.6.1.9). Catalysed by aspartate aminotransferase: K7B04_13580; histidinol-phosphate aminotransferase: hisC; aromatic-amino-acid transaminase: tyrB (K7B04_03290).

[Reaction sequence 65]
1. Chorismate <=> Prephenate. Reaction R01715 (pheA, tyrA), as in step 1 of reaction sequence 64.
2. Prephenate <=> 3-(4-Hydroxyphenyl)pyruvate. Prephenate + NAD+ <=> 3-(4-Hydroxyphenyl)pyruvate + CO2 + NADH + H+ (R01728, EC 1.3.1.12). Catalysed by chorismate mutase / prephenate dehydrogenase: tyrA.
3. 3-(4-Hydroxyphenyl)pyruvate <=> L-Tyrosine. L-Tyrosine + 2-Oxoglutarate <=> 3-(4-Hydroxyphenyl)pyruvate + L-Glutamate (R00734, EC 2.6.1.1, 2.6.1.57, 2.6.1.9). Catalysed by aspartate aminotransferase: K7B04_13580; histidinol-phosphate aminotransferase: hisC; aromatic-amino-acid transaminase: tyrB.

[Reaction sequence 66]
1. L-Glutamate <=> L-Glutamyl 5-phosphate. ATP + L-Glutamate <=> ADP + L-Glutamyl 5-phosphate (R00239, EC 2.7.2.11). Catalysed by glutamate 5-kinase: proB (K7B04_00190).
2. L-Glutamyl 5-phosphate <=> L-Glutamate 5-semialdehyde. L-Glutamate 5-semialdehyde + Orthophosphate + NADP+ <=> L-Glutamyl 5-phosphate + NADPH + H+ (R03313, EC 1.2.1.41). Catalysed by glutamate-5-semialdehyde dehydrogenase: proA (K7B04_00185).
3. L-Glutamate 5-semialdehyde <=> (S)-1-Pyrroline-5-carboxylate. L-Glutamate 5-semialdehyde <=> (S)-1-Pyrroline-5-carboxylate + H2O (R03314). Non-enzymatic.
4. (S)-1-Pyrroline-5-carboxylate <=> L-Proline. L-Proline + NADP+ <=> (S)-1-Pyrroline-5-carboxylate + NADPH + H+ (R01251, EC 1.5.1.2). Catalysed by pyrroline-5-carboxylate reductase: proC (K7B04_10885).

[Reaction sequence 67]
1. Nitrate <=> Nitrite. Nitrite + Acceptor + H2O <=> Nitrate + Reduced acceptor (R00798, EC 1.7.99.-). Catalysed by nitrate reductase / nitrite oxidoreductase, alpha subunit: K7B04_17310, K7B04_18525; nitrate reductase / nitrite oxidoreductase, beta subunit: narH (K7B04_17305), narH (K7B04_18520); nitrate reductase gamma subunit: narI (K7B04_17295), narI (K7B04_18510). Alternatively: Nitrate + Hydroquinone <=> Nitrite + Quinone + H2O (R09497, EC 1.7.5.1). Catalysed by nitrate reductase / nitrite oxidoreductase, alpha subunit: K7B04_17310, K7B04_18525; nitrate reductase / nitrite oxidoreductase, beta subunit: narH; nitrate reductase gamma subunit: narI.
2. Nitrite <=> Ammonia. Ammonia + 3 NAD+ + 2 H2O <=> Nitrite + 3 NADH + 3 H+ (R00787, EC 1.7.1.15). Catalysed by nitrite reductase (NADH) large subunit: nirB (K7B04_07155); nitrite reductase (NADH) small subunit: nirD (K7B04_07150).

[Reaction sequence 68]
1. Phosphatidate <=> CDP-diacylglycerol. CTP + Phosphatidate <=> Diphosphate + CDP-diacylglycerol (R01799, EC 2.7.7.41). Catalysed by phosphatidate cytidylyltransferase: cdsA (K7B04_00545).
2. CDP-diacylglycerol <=> Phosphatidylserine. CDP-diacylglycerol + L-Serine <=> CMP + Phosphatidylserine (R01800, EC 2.7.8.8). Catalysed by CDP-diacylglycerol---serine O-phosphatidyltransferase: pssA (K7B04_23600).
3. Phosphatidylserine <=> Phosphatidylethanolamine. Phosphatidylserine <=> Phosphatidylethanolamine + CO2 (R02055, EC 4.1.1.65). Catalysed by phosphatidylserine decarboxylase: asd (K7B04_02810).

[Reaction sequence 69]
1. Carbamoyl phosphate + L-Ornithine <=> L-Citrulline. Carbamoyl phosphate + L-Ornithine <=> Orthophosphate + L-Citrulline (R01398, EC 2.1.3.3). Catalysed by ornithine carbamoyltransferase: argF (K7B04_02280).
2. L-Citrulline + L-Aspartate <=> N-(L-Arginino)succinate. ATP + L-Citrulline + L-Aspartate <=> AMP + Diphosphate + N-(L-Arginino)succinate (R01954, EC 6.3.4.5). Catalysed by argininosuccinate synthase: argG (K7B04_08025).
3. N-(L-Arginino)succinate <=> L-Arginine + Fumarate. N-(L-Arginino)succinate <=> Fumarate + L-Arginine (R01086, EC 4.3.2.1). Catalysed by argininosuccinate lyase: argH (K7B04_04320).

[Reaction sequence 70]
1. D-Fructose 6-phosphate <=> D-Mannose 6-phosphate. D-Mannose 6-phosphate <=> D-Fructose 6-phosphate (R00772, EC 5.3.1.8). Catalysed by mannose-6-phosphate isomerase: manA (K7B04_16790).
2. D-Mannose 6-phosphate <=> D-Mannose 1-phosphate (R01818, EC 5.4.2.8). Catalysed by phosphomannomutase: K7B04_08420, cpsG (K7B04_21015).
3. D-Mannose 1-phosphate <=> GDP-mannose. GTP + D-Mannose 1-phosphate <=> Diphosphate + GDP-mannose (R00885, EC 2.7.7.13). Catalysed by mannose-1-phosphate guanylyltransferase: cpsB (K7B04_21020).

[Reaction sequence 71]
1. L-Serine <=> O-Acetyl-L-serine. L-Serine + Acetyl-CoA <=> O-Acetyl-L-serine + CoA (R00586, EC 2.3.1.30). Catalysed by serine O-acetyltransferase: cysE (K7B04_06200).
2. O-Acetyl-L-serine + Hydrogen sulfide <=> L-Cysteine. O-Acetyl-L-serine + Hydrogen sulfide <=> L-Cysteine + Acetate (R00897, EC 2.5.1.47). Catalysed by cysteine synthase: K7B04_11295, cysK (K7B04_22760).

[Reaction sequence 72 (genes listed for only part of it)]
1. Dimethylallyl diphosphate + Isopentenyl diphosphate <=> Geranyl diphosphate. Dimethylallyl diphosphate + Isopentenyl diphosphate <=> Diphosphate + Geranyl diphosphate (R01658, EC 2.5.1.1). Catalysed by farnesyl diphosphate synthase: ispA (K7B04_11115).
2. Geranyl diphosphate + Isopentenyl diphosphate <=> trans,trans-Farnesyl diphosphate. Geranyl diphosphate + Isopentenyl diphosphate <=> Diphosphate + trans,trans-Farnesyl diphosphate (R02003, EC 2.5.1.10). Catalysed by farnesyl diphosphate synthase: ispA.
3. trans,trans-Farnesyl diphosphate + Isopentenyl diphosphate <=> Geranylgeranyl diphosphate. Reaction R02061. No gene is listed for this step.

[Reaction sequence 73]
1. L-Serine + L-Homocysteine <=> L-Cystathionine. L-Serine + L-Homocysteine <=> L-Cystathionine + H2O (R01290, EC 4.2.1.22). Catalysed by cystathionine beta-synthase: K7B04_08900.
2. L-Cystathionine <=> L-Cysteine. L-Cystathionine + H2O <=> L-Cysteine + Ammonia + 2-Oxobutanoate (R01001, EC 4.4.1.1). Catalysed by cystathionine gamma-lyase: K7B04_08905.

[Reaction sequence 74]
1. L-Glutamate <=> gamma-L-Glutamyl-L-cysteine. ATP + L-Glutamate + L-Cysteine <=> ADP + Orthophosphate + gamma-L-Glutamyl-L-cysteine (R00894, EC 6.3.2.2). Catalysed by glutamate---cysteine ligase: gshA (K7B04_24170).
2. gamma-L-Glutamyl-L-cysteine <=> Glutathione. ATP + gamma-L-Glutamyl-L-cysteine + Glycine <=> ADP + Orthophosphate + Glutathione (R00497, EC 6.3.2.3). Catalysed by glutathione synthase: gshB (K7B04_09025).

[Reaction sequence 75]
1. Acetyl-CoA <=> Acetyl phosphate. Acetyl-CoA + Orthophosphate <=> CoA + Acetyl phosphate (R00230, EC 2.3.1.8). Catalysed by phosphate acetyltransferase: pta (K7B04_22175); putative phosphotransacetylase: K7B04_14100.
2. Acetyl phosphate <=> Acetate. ATP + Acetate <=> ADP + Acetyl phosphate (R00315, EC 2.7.2.1). Catalysed by acetate kinase: ackA (K7B04_22170).

[Reaction sequence 76]
1. Salicylate <=> 2,5-Dihydroxybenzoate. Salicylate + NADH + Oxygen + H+ <=> 2,5-Dihydroxybenzoate + NAD+ + H2O (R07709, EC 1.14.13.172). Catalysed by naphthalene 1,2-dioxygenase ferredoxin component: K7B04_17415; naphthalene 1,2-dioxygenase ferredoxin reductase component: K7B04_17400; salicylate 5-hydroxylase large subunit: K7B04_17405; salicylate 5-hydroxylase small subunit: K7B04_17410. Alternatively: Salicylate + NADPH + Oxygen + H+ <=> 2,5-Dihydroxybenzoate + NADP+ + H2O (R07710, EC 1.14.13.172). Catalysed by naphthalene 1,2-dioxygenase ferredoxin component: K7B04_17415; naphthalene 1,2-dioxygenase ferredoxin reductase component: K7B04_17400; salicylate 5-hydroxylase large subunit: K7B04_17405; salicylate 5-hydroxylase small subunit: K7B04_17410.

[Reaction sequence 77]
1. Starch <=> D-Glucose 1-phosphate. Starch + Orthophosphate <=> Amylose + D-Glucose 1-phosphate (R02111, EC 2.4.1.1). Catalysed by glycogen phosphorylase: glgP (K7B04_06950), malP (K7B04_06980); 4-alpha-glucanotransferase: malQ (K7B04_06985); glycogen debranching enzyme: glgX (K7B04_06935).
2. D-Glucose 1-phosphate <=> D-Glucose 6-phosphate (R08639, EC 5.4.2.2). Catalysed by phosphoglucomutase: pgm (K7B04_12325).

[Reaction sequence 78]
1. L-Proline <=> (S)-1-Pyrroline-5-carboxylate. L-Proline + Quinone <=> (S)-1-Pyrroline-5-carboxylate + Hydroquinone (R01253, EC 1.5.5.2). Catalysed by RHH-type transcriptional regulator, proline utilization regulon repressor / proline dehydrogenase / delta 1-pyrroline-5-carboxylate dehydrogenase: putA (K7B04_14235).
2. (S)-1-Pyrroline-5-carboxylate <=> L-Glutamate 5-semialdehyde. L-Glutamate 5-semialdehyde <=> (S)-1-Pyrroline-5-carboxylate + H2O (R03314). Non-enzymatic.
3. L-Glutamate 5-semialdehyde <=> L-Glutamate. L-Glutamate 5-semialdehyde + NADP+ + H2O <=> L-Glutamate + NADPH + H+ (R13148, EC 1.2.1.88). Catalysed by RHH-type transcriptional regulator, proline utilization regulon repressor / proline dehydrogenase / delta 1-pyrroline-5-carboxylate dehydrogenase: putA.

[Reaction sequence 79]
1. GDP-mannose <=> GDP-4-dehydro-6-deoxy-D-mannose. GDP-mannose <=> GDP-4-dehydro-6-deoxy-D-mannose + H2O (R00888, EC 4.2.1.47). Catalysed by GDPmannose 4,6-dehydratase: gmd (K7B04_21040).
2. GDP-4-dehydro-6-deoxy-D-mannose <=> GDP-L-fucose. GDP-L-fucose + NADP+ <=> GDP-4-dehydro-6-deoxy-D-mannose + NADPH + H+ (R05692, EC 1.1.1.271). Catalysed by GDP-L-fucose synthase: K7B04_21035.

[Reaction sequence 80]
1. UDP-N-acetyl-alpha-D-glucosamine <=> UDP-N-acetyl-D-mannosamine (R00420, EC 5.1.3.14). Catalysed by UDP-N-acetylglucosamine 2-epimerase (non-hydrolysing): wecB (K7B04_04085).
2. UDP-N-acetyl-D-mannosamine <=> UDP-N-acetyl-D-mannosaminouronate. UDP-N-acetyl-D-mannosamine + 2 NAD+ + H2O <=> UDP-N-acetyl-D-mannosaminouronate + 2 NADH + 2 H+ (R03317, EC 1.1.1.336). Catalysed by UDP-N-acetyl-D-mannosaminuronic acid dehydrogenase: wecC (K7B04_04080).

[Reaction sequence 81]
1. Uroporphyrinogen III <=> Precorrin 2. Reaction R03194 (cysG, hemX), as in step 6 of reaction sequence 25.
2. Precorrin 2 <=> Sirohydrochlorin. Reaction R03947 (cysG), as in step 7 of reaction sequence 25.
3. Sirohydrochlorin <=> Cobalt-sirohydrochlorin. Sirohydrochlorin + Cobalt ion <=> Cobalt-sirohydrochlorin + 2 H+ (R05807, EC 4.99.1.3). Catalysed by sirohydrochlorin cobaltochelatase: K7B04_09775.
4. Cobalt-sirohydrochlorin <=> Cobalt-factor III. Cobalt-sirohydrochlorin + S-Adenosyl-L-methionine <=> Cobalt-factor III + S-Adenosyl-L-homocysteine (R05808, EC 2.1.1.151). Catalysed by precorrin-2/cobalt-factor-2 C20-methyltransferase: K7B04_09780.
5. Cobalt-factor III <=> Cobalt-precorrin 4. S-Adenosyl-L-methionine + Cobalt-factor III + Reduced acceptor <=> S-Adenosyl-L-homocysteine + Cobalt-precorrin 4 + Acceptor (R11580, EC 2.1.1.272). Catalysed by precorrin-3B C17-methyltransferase / cobalt-factor III methyltransferase: K7B04_09765.
6. Cobalt-precorrin 4 <=> Cobalt-precorrin 5A. Cobalt-precorrin 4 + S-Adenosyl-L-methionine <=> Cobalt-precorrin 5A + S-Adenosyl-L-homocysteine (R05810, EC 2.1.1.271). Catalysed by precorrin-4/cobalt-precorrin-4 C11-methyltransferase: K7B04_09755.
7. Cobalt-precorrin 5A <=> Cobalt-precorrin 5B. Cobalt-precorrin 5A + H2O <=> Cobalt-precorrin 5B + Acetaldehyde (R07772, EC 3.7.1.12). Catalysed by cobalt-precorrin 5A hydrolase: cbiG (K7B04_09760).
8. Cobalt-precorrin 5B <=> Cobalt-precorrin 6. Cobalt-precorrin 5B + S-Adenosyl-L-methionine <=> Cobalt-precorrin 6 + S-Adenosyl-L-homocysteine (R07773, EC 2.1.1.195). Catalysed by cobalt-precorrin-5B (C1)-methyltransferase: cbiD (K7B04_09740).
9. Cobalt-precorrin 6 <=> Cobalt-dihydro-precorrin 6. Cobalt-precorrin 6 + NADH + H+ <=> Cobalt-dihydro-precorrin 6 + NAD+ (R05812, EC 1.3.1.106). Catalysed by precorrin-6A/cobalt-precorrin-6A reductase: K7B04_09770.
10. Cobalt-dihydro-precorrin 6 <=> Cobalt-precorrin 7. Cobalt-dihydro-precorrin 6 + S-Adenosyl-L-methionine <=> Cobalt-precorrin 7 + S-Adenosyl-L-homocysteine + CO2 (R07774, EC 2.1.1.196). Catalysed by cobalt-precorrin-6B (C15)-methyltransferase: K7B04_09750.
11. Cobalt-precorrin 7 <=> Cobalt-precorrin 8. Cobalt-precorrin 7 + S-Adenosyl-L-methionine <=> Cobalt-precorrin 8 + S-Adenosyl-L-homocysteine (R07775, EC 2.1.1.289). Catalysed by cobalt-precorrin-7 (C5)-methyltransferase: K7B04_09745.
12. Cobalt-precorrin 8 <=> Cobyrinate (R05814, EC 5.4.99.60). Catalysed by precorrin-8X/cobalt-precorrin-8 methylmutase: K7B04_09735.
13. Cobyrinate <=> Cob(II)yrinate a,c diamide. Cobyrinate + 2 L-Glutamine + 2 ATP + 2 H2O <=> Cob(II)yrinate a,c diamide + 2 L-Glutamate + 2 ADP + 2 Orthophosphate (R05815, EC 6.3.5.11). Catalysed by cobyrinic acid a,c-diamide synthase: K7B04_09725.

[Reaction sequence 82 (genes listed for only part of it)]
1. CO2 + D-Ribulose 1,5-bisphosphate <=> 3-Phospho-D-glycerate. Reaction R00024. No gene is listed for this step.
2. 3-Phospho-D-glycerate <=> 3-Phospho-D-glyceroyl phosphate. Reaction R01512 (pgk), as in step 7 of reaction sequence 11.
3. 3-Phospho-D-glyceroyl phosphate <=> D-Glyceraldehyde 3-phosphate. Reaction R01061 (gapA, gap), as in step 6 of reaction sequence 11.
4. D-Glyceraldehyde 3-phosphate <=> Glycerone phosphate. Reaction R01015 (tpiA), as in step 5 of reaction sequence 11.
5. D-Glyceraldehyde 3-phosphate + Glycerone phosphate <=> D-Fructose 1,6-bisphosphate. Reaction R01068 (fbaA, fbaB), as in step 4 of reaction sequence 11.
6. D-Fructose 1,6-bisphosphate <=> D-Fructose 6-phosphate. Reaction R00762 (glpX, fbp), as in step 8 of reaction sequence 23.
7. D-Fructose 6-phosphate + D-Glyceraldehyde 3-phosphate <=> D-Erythrose 4-phosphate + D-Xylulose 5-phosphate. Reaction R01067 (tkt, K7B04_13425, K7B04_13430, K7B04_22180, K7B04_22185), as in step 8 of reaction sequence 6.
8. D-Erythrose 4-phosphate + Glycerone phosphate <=> Sedoheptulose 1,7-bisphosphate. Sedoheptulose 1,7-bisphosphate <=> Glycerone phosphate + D-Erythrose 4-phosphate (R01829, EC 4.1.2.13). Catalysed by fructose-bisphosphate aldolase, class II: fbaA; fructose-bisphosphate aldolase, class I: fbaB.
9. From the product of step 7: D-Erythrose 4-phosphate + D-Fructose 6-phosphate <=> Sedoheptulose 7-phosphate + D-Glyceraldehyde 3-phosphate. Reaction R08575 (tal), as in step 7 of reaction sequence 6.
10. From the product of step 8: Sedoheptulose 1,7-bisphosphate <=> Sedoheptulose 7-phosphate. Reaction R01845. No gene is listed for this step.
11. Sedoheptulose 7-phosphate + D-Glyceraldehyde 3-phosphate <=> D-Ribose 5-phosphate + D-Xylulose 5-phosphate. Reaction R01641 (tkt, K7B04_13425, K7B04_13430, K7B04_22180, K7B04_22185), as in step 6 of reaction sequence 6.
12. D-Ribose 5-phosphate <=> D-Ribulose 5-phosphate. Reaction R01056 (rpiA), as in step 5 of reaction sequence 6.
13. From the product of step 11: D-Xylulose 5-phosphate <=> D-Ribulose 5-phosphate. Reaction R01529 (rpe), as in step 4 of reaction sequence 6.
14. D-Ribulose 5-phosphate <=> D-Ribulose 1,5-bisphosphate. ATP + D-Ribulose 5-phosphate <=> ADP + D-Ribulose 1,5-bisphosphate (R01523, EC 2.7.1.19). Catalysed by phosphoribulokinase: K7B04_07195.

[Reaction sequence 83 (genes listed for only part of it)]
1. Acetyl-CoA <=> Pyruvate. Reaction R01196 (nifJ), as in the alternative to steps 1-3 of reaction sequence 58. Alternatively: Reaction R10866 (nifJ), as in the alternative to steps 1-3 of reaction sequence 58.
2. Pyruvate <=> Phosphoenolpyruvate. ATP + Pyruvate + H2O <=> AMP + Phosphoenolpyruvate + Orthophosphate (R00199, EC 2.7.9.2). Catalysed by pyruvate, water dikinase: ppsA (K7B04_18285).
3. Phosphoenolpyruvate <=> Oxaloacetate. Orthophosphate + Oxaloacetate <=> H2O + Phosphoenolpyruvate + CO2 (R00345, EC 4.1.1.31). Catalysed by phosphoenolpyruvate carboxylase: ppc (K7B04_04340).
4. Oxaloacetate <=> (S)-Malate. Reaction R00342 (mdh), as in step 10 of reaction sequence 4.
5. (S)-Malate <=> Fumarate. Reaction R01082 (fumD, K7B04_16795, K7B04_20295, fumC), as in step 9 of reaction sequence 4.
6. Fumarate <=> Succinate. Reaction R02164 (sdhA, sdhB, sdhC, sdhD, frdA, K7B04_02850, frdC, frdD), as in step 8 of reaction sequence 4.
7. Succinate <=> Succinyl-CoA. Reaction R00405 (sucD, sucC), as in step 7 of reaction sequence 4.
8. Succinyl-CoA <=> 2-Oxoglutarate. Reaction R01197. No gene is listed for this step.
9. 2-Oxoglutarate <=> Isocitrate. Reaction R00267 (icd), as in step 3 of reaction sequence 4.
10. Isocitrate <=> cis-Aconitate. Reaction R01900 (acnA, acnB), as in step 2 of reaction sequence 4.
11. cis-Aconitate <=> Citrate. Reaction R01325 (acnA, acnB), as in step 2 of reaction sequence 4.
12. Citrate <=> (3S)-Citryl-CoA. Reaction R01322. No gene is listed for this step.
13. (3S)-Citryl-CoA <=> Oxaloacetate + Acetyl-CoA. Reaction R00354. No gene is listed for this step.

[Reaction sequence 84 (genes listed for only part of it)]
1. Uroporphyrinogen III <=> Precorrin 2. Reaction R03194 (cysG, hemX), as in step 6 of reaction sequence 25.
2. Precorrin 2 <=> Precorrin 3A. S-Adenosyl-L-methionine + Precorrin 2 <=> S-Adenosyl-L-homocysteine + Precorrin 3A + H+ (R03948, EC 2.1.1.130). Catalysed by precorrin-2/cobalt-factor-2 C20-methyltransferase: K7B04_09780.
3. Precorrin 3A <=> Precorrin 3B. Reaction R05217. No gene is listed for this step.
4. Precorrin 3B <=> Precorrin 4. S-Adenosyl-L-methionine + Precorrin 3B <=> S-Adenosyl-L-homocysteine + Precorrin 4 (R05180, EC 2.1.1.131). Catalysed by precorrin-3B C17-methyltransferase / cobalt-factor III methyltransferase: K7B04_09765.
5. Precorrin 4 <=> Precorrin 5. S-Adenosyl-L-methionine + Precorrin 4 <=> S-Adenosyl-L-homocysteine + Precorrin 5 (R05181, EC 2.1.1.133). Catalysed by precorrin-4/cobalt-precorrin-4 C11-methyltransferase: K7B04_09755.
6. Precorrin 5 <=> Precorrin 6X. Reaction R05219. No gene is listed for this step.
7. Precorrin 6X <=> Precorrin 6Y. Precorrin 6Y + NADP+ <=> Precorrin 6X + NADPH + H+ (R05150, EC 1.3.1.54). Catalysed by precorrin-6A/cobalt-precorrin-6A reductase: K7B04_09770.
8. Precorrin 6Y <=> Precorrin 8X. Reaction R05149. No gene is listed for this step.
9. Precorrin 8X <=> Hydrogenobyrinate (R05177, EC 5.4.99.61). Catalysed by precorrin-8X/cobalt-precorrin-8 methylmutase: K7B04_09735.
10. Hydrogenobyrinate <=> Hydrogenobyrinate a,c diamide. Hydrogenobyrinate + 2 L-Glutamine + 2 ATP + 2 H2O <=> Hydrogenobyrinate a,c diamide + 2 Orthophosphate + 2 L-Glutamate + 2 ADP (R05224, EC 6.3.5.9). Catalysed by cobyrinic acid a,c-diamide synthase: K7B04_09725.
11. Hydrogenobyrinate a,c diamide <=> Cob(II)yrinate a,c diamide. Reaction R05227. No gene is listed for this step.

The pathway described above: Metabolic pathways - Kluyvera sp. CRP
KEGG pathway klu01100
